Porphyrin and chlorophyll metabolism in Staphylococcus massiliensis CCUG 55927
Subsystem of 1189613.3 (emmamglass/ProbioticsAndWomensHealth), a genome-scale metabolic model of Staphylococcus massiliensis CCUG 55927. It holds 23 reactions and 25 genes.
The model file names no subsystems; reactions are grouped by the subsystem or pathway that their identifiers have in BiGG, VMH, KEGG or MetaCyc, so a group may be only a fragment of its pathway.
Gene identifiers with a prefix, such as pue:FV140_01735, appear to be sequence matches in KEGG and can belong to other species.

1. Bilirubin:oxygen oxidoreductase (rxn01724_c), EC 1.3.3.5
   O2 + 2 Bilirubin → 2 Biliverdin + 2 H2O  (cytosol)
   Genes: pue:FV140_01735

2. S-Adenosyl-L-Methionine:Cobalt-Precorrin-5B (C1)-Methyltransferase (rxn07587_c), EC 2.1.1.195
   Cobalt-precorrin 5B + S-Adenosyl-L-methionine ⇌ Cobalt-precorrin 6 + S-Adenosyl-homocysteine + H+  (cytosol)
   Genes: fpa:FPR_29210 or pth:PTH_0951 or fpr:FP2_02770

3. S-Adenosyl-L-methionine:precorrin-3B C17-methyltransferase (rxn03513_c), EC 2.1.1.131
   Precorrin 3B + S-Adenosyl-L-methionine ⇌ Precorrin 4 + S-Adenosyl-homocysteine + 2 H+  (cytosol)
   Genes: fgo:C4N16_00305

4. precorrin-3B C17-methyltransferase (rxn04047_c), EC 2.1.1.131
   Cobalt-precorrin 3 + S-Adenosyl-L-methionine ⇌ Cobalt-precorrin 4 + S-Adenosyl-homocysteine + H+  (cytosol)
   Genes: fgo:C4N16_00305

5. Uroporphyrinogen Methyltransferase (rxn35413_c), EC 2.1.1.107
   2 S-Adenosyl-L-methionine + UroporphyrinogenIII ⇌ 2 S-Adenosyl-homocysteine + H+ + Precorrin 2  (cytosol)
   Genes: sfq:C7J90_05045

6. S-Adenosyl-L-methionine:uroporphyrin-III C-methyltransferase (rxn02774_c), EC 1.3.1.76
   Precorrin 2 + NAD ⇌ NADH + 2 H+ + Sirohydrochlorin  (cytosol)
   Genes: shu:SHYC_02445

7. Anaerobic Cobalt Chelatase (rxn37661_c), EC 4.99.1.3
   Co2+ + Sirohydrochlorin ⇌ Cobalt-precorrin 2 + 2 H+  (cytosol)
   Genes: kal:KALB_1452

8. Sirohydrochlorin Ferrochelatase (rxn28987_c), EC 4.99.1.4
   Sirohydrochlorin + Fe2+ ⇌ Siroheme + 2 H+  (cytosol)
   Genes: shh:ShL2_00550 or shu:SHYC_02445

9. CobT (rxn38087_c), EC 2.4.2.21
   Dimethylbenzimidazole + Nicotinate ribonucleotide ⇌ alpha-Ribazole 5'-phosphate + H+ + Niacin  (cytosol)
   Genes: bpsa:BBU_1201

10. alpha-ribazole 5-phosphate phosphatase (rxn03150_c), EC 3.1.3.73
   H2O + alpha-Ribazole 5'-phosphate → alpha-Ribazole + Phosphate  (cytosol)
   Genes: thep:DYI95_010310

11. (S)-4-Amino-5-oxopentanoate 4,5-aminomutase (rxn38136_c), EC 5.4.3.8
   L-Glutamate1-semialdehyde ⇌ 5-Aminolevulinate  (cytosol)
   Genes: ser:SERP1231 or scv:A4G25_00165

12. 5-Aminolevulinate hydro-lyase(adding 5-aminolevulinate and (rxn28081_c), EC 4.2.1.24
   2 5-Aminolevulinate → 2 H2O + H+ + Porphobilinogen  (cytosol)
   Genes: scar:DWB96_06040

13. (4-[2-carboxyethyl]-3-[carboxymethyl]pyrrol-2-yl)methyltransferase (hydrolysing) (rxn30743_c), EC 2.5.1.61, 4.3.1.8
   4 Porphobilinogen + H2O → 4 NH3 + Hydroxymethylbilane  (cytosol)
   Genes: spet:CEP67_02820

14. Hydroxymethylbilane hydro-lyase(cyclizing) (rxn31104_c), EC 4.2.1.75
   Hydroxymethylbilane ⇌ UroporphyrinogenIII + H2O  (cytosol)
   Genes: sxy:BE24_05990

15. Uroporphyrinogen Iii Decarboxylase (rxn27432_c), EC 4.1.1.37
   4 H+ + UroporphyrinogenIII → 4 CO2 + CoproporphyrinogenIII  (cytosol)
   Genes: sdo:SD1155_11035

16. Coproporphyrinogen-Iii:S-Adenosyl-L-Methionine Oxidoreductase(Decarboxylating) (rxn32318_c), EC 1.3.98.3, 1.3.99.22
   CoproporphyrinogenIII + 2 S-Adenosyl-L-methionine ⇌ ProtoporphyrinogenIX + 2 CO2 + 2 L-Methionine + 2 5'-Deoxyadenosine  (cytosol)
   Genes: bwh:A9C19_05950

17. Protoporphyrinogen Oxidase (Ppox) (rxn31241_c), EC 1.3.3.4
   3 O2 + 2 ProtoporphyrinogenIX ⇌ 6 H2O + 2 Protoporphyrin  (cytosol)
   Genes: ssp:SSP0967

18. FCLT (rxn30378_c), EC 4.99.1.1
   Protoporphyrin + Fe2+ ⇌ Heme + 2 H+  (cytosol)
   Genes: skl:C7J89_06785 or soo:FBF35_02515

19. Heme O Biosynthesis (rxn38143_c), EC 2.5.1.-
   H2O + Heme + Farnesyldiphosphate ⇌ hemeO + PPi + H+  (cytosol)
   Genes: shom:EGX58_01115

20. adenosylcobyric acid synthase (glutamine-hydrolysing) (rxn03540_c), EC 6.3.5.10
   Adenosyl cobyrinate diamide + 4 H2O + 4 ATP + 4 L-Glutamine ⇌ Adenosylcobyric acid + 4 ADP + 4 Phosphate + 4 L-Glutamate + 4 H+  (cytosol)
   Genes: mem:Memar_1999

21. Ferroxidase, Iron Ii:Oxygen Oxidoreductase (rxn31826_c), EC 1.16.3.1
   O2 + 4 H+ + 4 Fe2+ ⇌ 4 fe3 + 2 H2O  (cytosol)
   Genes: bsol:FSW04_14200

22. RXN-10642 (rxn35415_c), EC 4.1.1.37
   UroporphyrinogenI + 4 H+ → CoproporphyrinogenI + 4 CO2  (cytosol)
   Genes: sdo:SD1155_11035

23. Hydrogenobyrinic-Acid-A,C-Diamide:Cobalt Cobalt-Ligase (Adp-Forming) (rxn10476_c), EC 6.6.1.2
   Hydrogenobyrinate diamide + H2O + ATP + Co2+ ⇌ Cob(II)yrinate diamide + ADP + Phosphate + 5 H+  (cytosol)
   Genes: meta:Y590_25770

Genes: skl:C7J89_06785, soo:FBF35_02515, pue:FV140_01735, fpa:FPR_29210, pth:PTH_0951, fpr:FP2_02770, bpsa:BBU_1201, kal:KALB_1452, fgo:C4N16_00305, sxy:BE24_05990, ser:SERP1231, scv:A4G25_00165, mem:Memar_1999, shh:ShL2_00550, shu:SHYC_02445, bwh:A9C19_05950, bsol:FSW04_14200, spet:CEP67_02820, sdo:SD1155_11035, meta:Y590_25770, thep:DYI95_010310, sfq:C7J90_05045, scar:DWB96_06040, ssp:SSP0967, shom:EGX58_01115